Benzoate degradation in Bacillus cereus VD196
Subsystem of AGORA2 Bacillus cereus VD196, a genome-scale metabolic model of Bacillus cereus VD196, version 2.01. It holds 3 reactions and 4 genes.

reaction | equation | compartment | EC | gene rule | PMID
4-oxalocrotonate tautomerase | 2-Hydroxymuconate <=> 4-Oxalocrotonate | cytosol | 5.3.2.6 | IKE_RS12045 or IKE_RS22870 | -
1,2-dihydrodihydroxybenzoate dehydrogenase | cis-1,2-dihydroxycyclohexa-3,5-diene-1-carboxylate + NAD+ => Catechol + CO2 + H+ + NADH | cytosol | 1.3.1.25 | WP_016124545.1 | -
4-carboxymuconolactone decarboxylase | 2-Carboxy-2,5-dihydro-5-oxofuran-2-acetate + H+ => 5-Oxo-4,5-dihydrofuran-2-acetate + CO2 | cytosol | 4.1.1.44 | WP_016124289.1 | -

Genes: IKE_RS12045, IKE_RS22870, WP_016124545.1, WP_016124289.1